Path2Models BMID000000142559: Valine, leucine and isoleucine biosynthesis
Organism: Clostridium acidurici (strain ATCC 7906 / DSM 604 / KCTC 5404 / 9a)
24 reactions and 14 genes.
The model assigns no subsystems; reactions are grouped by the KEGG pathway of their KEGG reaction, so a group may be only a fragment of its pathway. Arrows are two-way because the pipeline did not curate directions.

reaction | equation | compartment | EC | gene rule | PMID
R03898 | H2O + citraconate(2-) <-> D-erythro-3-methylmalate(2-) | intracellular | 4.2.1.35 | Curi_c12290 or Curi_c12300 | -
(2R,3S)-3-methylmalate:NAD+ oxidoreductase | NADH(2-) + CO(2) + 2-oxobutanoate <-> D-erythro-3-methylmalate(2-) + NAD(+) | intracellular | 1.1.1.85, 1.1.1.n5 | Curi_c12310 | -
3-Isopropylmalate:NAD+ oxidoreductase | H(+) + NADH(2-) + (2S)-2-isopropyl-3-oxosuccinate(2-) <-> NAD(+) + (2R,3S)-3-isopropylmalate(2-) | intracellular | 1.1.1.85 | Curi_c12310 | -
3-Isopropylmalate hydro-lyase | (2R,3S)-3-isopropylmalate(2-) <-> 2-isopropylmaleate(2-) + H2O | intracellular | 4.2.1.33 | Curi_c12290 or Curi_c12300 | -
2-Isopropylmalate hydro-lyase | (2S)-2-isopropylmalate(2-) <-> 2-isopropylmaleate(2-) + H2O | intracellular | 4.2.1.33 | Curi_c12290 or Curi_c12300 | -
L-leucine:NAD+ oxidoreductase (deaminating) | H(+) + NADH(2-) + NH4(+) + 4-methyl-2-oxopentanoate <-> L-leucine zwitterion + H2O + NAD(+) | intracellular | 1.4.1.9 | Curi_c05890 or Curi_c26700 | -
L-Leucine:2-oxoglutarate aminotransferase | 4-methyl-2-oxopentanoate + L-glutamate <-> L-leucine zwitterion + 2-oxoglutarate | intracellular | 2.6.1.42, 2.6.1.6, 2.6.1.67 | Curi_c05890 or Curi_c26700 | -
L-Valine:2-oxoglutarate aminotransferase | 3-methyl-2-oxobutanoate + L-glutamate <-> L-valine zwitterion + 2-oxoglutarate | intracellular | 2.6.1.42, 2.6.1.6 | Curi_c05890 or Curi_c26700 | -
L-Isoleucine:2-oxoglutarate aminotransferase | 2-oxoglutarate + L-isoleucine zwitterion <-> (S)-3-methyl-2-oxovalerate + L-glutamate | intracellular | 2.6.1.42, 2.6.1.67 | Curi_c05890 or Curi_c26700 | -
(R)-2,3-Dihydroxy-3-methylpentanoate hydro-lyase | H2O + (S)-3-methyl-2-oxovalerate <-> (2R,3R)-2,3-dihydroxy-3-methylpentanoate | intracellular | 4.2.1.9 | Curi_c12350 | -
(R)-2,3-Dihydroxy-3-methylpentanoate:NADP+ oxidoreductase (isomerizing) | H(+) + (R)-3-hydroxy-3-methyl-2-oxopentanoate + NADPH <-> (2R,3R)-2,3-dihydroxy-3-methylpentanoate + NADP(+) | intracellular | 1.1.1.86 | Curi_c12340 | -
(R)-2,3-Dihydroxy-3-methylbutanoate:NADP+ oxidoreductase (isomerizing) | H(+) + 3-hydroxy-3-methyl-2-oxobutanoate + NADPH <-> NADP(+) + 2,3-dihydroxy-3-methylbutanoate | intracellular | 1.1.1.86 | Curi_c12340 | -
2,3-Dihydroxy-3-methylbutanoate hydro-lyase | 2,3-dihydroxy-3-methylbutanoate <-> H2O + 3-methyl-2-oxobutanoate | intracellular | 4.2.1.9 | Curi_c12350 | -
acetyl-CoA:3-methyl-2-oxobutanoate C-acetyltransferase (thioester-hydrolysing, carboxymethyl-forming) | H2O + acetyl-CoA(4-) + 3-methyl-2-oxobutanoate <-> H(+) + CoA + (2S)-2-isopropylmalate(2-) | intracellular | 2.3.3.13, 4.1.3.12 | Curi_c07490 or Curi_c12150 or Curi_c12330 | -
L-Valine:pyruvate aminotransferase | 3-methyl-2-oxobutanoate + L-alanine zwitterion <-> L-valine zwitterion + pyruvate | intracellular | 2.6.1.66 | Curi_c05890 or Curi_c26700 | -
pyruvate:2-oxobutanoate acetaldehydetransferase (decarboxylating) | H(+) + 2-oxobutanoate + pyruvate <-> (S)-2-hydroxy-2-ethyl-3-oxobutanoate + CO(2) | intracellular | 2.2.1.6, 4.1.3.18 | Curi_c12160 or Curi_c12170 or Curi_c12360 | -
(S)-2-Aceto-2-hydroxybutanoate:NADP+ oxidoreductase (isomerizing) | (S)-2-hydroxy-2-ethyl-3-oxobutanoate <-> (R)-3-hydroxy-3-methyl-2-oxopentanoate | intracellular | 1.1.1.86, 5.4.99.3 | Curi_c12340 | -
pyruvate:pyruvate acetaldehydetransferase (decarboxylating) | H(+) + 2 pyruvate <-> CO(2) + 2-acetyllactate | intracellular | 2.2.1.6, 4.1.3.18 | Curi_c12160 or Curi_c12170 or Curi_c12360 | -
2-Acetolactate methylmutase | 3-hydroxy-3-methyl-2-oxobutanoate <-> 2-acetyllactate | intracellular | 1.1.1.86, 5.4.99.3 | Curi_c12340 | -
R01652 | H(+) + (2S)-2-isopropyl-3-oxosuccinate(2-) <-> CO(2) + 4-methyl-2-oxopentanoate | intracellular | 1.1.1.85 | Curi_c12310 | -
L-Valine:NAD+ oxidoreductase(deaminating) | H(+) + NADH(2-) + NH4(+) + 3-methyl-2-oxobutanoate <-> L-valine zwitterion + H2O + NAD(+) | intracellular | 1.4.1.23, 1.4.1.9 | Curi_c05890 or Curi_c26700 | -
L-Isoleucine:NAD+ oxidoreductase(deaminating) | H2O + L-isoleucine zwitterion + NAD(+) <-> H(+) + NADH(2-) + NH4(+) + (S)-3-methyl-2-oxovalerate | intracellular | 1.4.1.9 | Curi_c05890 or Curi_c26700 | -
L-threonine ammonia-lyase (2-oxobutanoate-forming) | NH4(+) + 2-oxobutanoate <-> L-threonine zwitterion | intracellular | 4.3.1.19 | Curi_c24230 | -
(R)-2-Methylmalate hydro-lyase | H2O + citraconate(2-) <-> D-citramalate(2-) | intracellular | 4.2.1.35 | Curi_c12290 or Curi_c12300 | -